Cardiolipin Biosynthesis CL(22:6(4Z,7Z,10Z,13Z,16Z,19Z)/22:5(7Z,10Z,13Z,16Z,19Z)/16:1(9Z)/18:4(6Z,9Z,12Z,15Z)) (SMP0255561)

Organism: Homo sapiens
Category: Metabolite Pathway / Metabolic

Summary
Cardiolipin (CL) is an important component of the inner mitochondrial membrane where it constitutes about 20% of the total lipid composition. It is essential for the optimal function of numerous enzymes that are involved in mitochondrial energy metabolism (Wikipedia). Cardiolipin biosynthesis occurs mainly in the mitochondria, but there also exists an alternative synthesis route for CDP-diacylglycerol that takes place in the endoplasmic reticulum. This second route may supplement this pathway. All membrane-localized enzymes are coloured dark green in the image. First, dihydroxyacetone phosphate (or glycerone phosphate) from glycolysis is used by the cytosolic enzyme glycerol-3-phosphate dehydrogenase [NAD(+)] to synthesize sn-glycerol 3-phosphate. Second, the mitochondrial outer membrane enzyme glycerol-3-phosphate acyltransferase esterifies an acyl-group to the sn-1 position of sn-glycerol 3-phosphate to form 1-acyl-sn-glycerol 3-phosphate (lysophosphatidic acid or LPA). Third, the enzyme 1-acyl-sn-glycerol-3-phosphate acyltransferase converts LPA into phosphatidic acid (PA or 1,2-diacyl-sn-glycerol 3-phosphate) by esterifying an acyl-group to the sn-2 position of the glycerol backbone. PA is then transferred to the inner mitochondrial membrane to continue cardiolipin synthesis. Fourth, magnesium-dependent phosphatidate cytidylyltransferase catalyzes the conversion of PA into CDP-diacylglycerol. Fifth, CDP-diacylglycerol--glycerol-3-phosphate 3-phosphatidyltransferase synthesizes phosphatidylglycerophosphate (PGP). Sixth, phosphatidylglycerophosphatase and protein-tyrosine phosphatase dephosphorylates PGP to form phosphatidylglycerol (PG). Last, cardiolipin synthase catalyzes the synthesis of cardiolipin by transferring a phosphatidyl group from a second CDP-diacylglycerol to PG. It requires a divalent metal cation cofactor.

Reactions among these elements
1. Dihydroxyacetone phosphate + NADH => Glycerol 3-phosphate + NAD; catalyst: Glycerol-3-phosphate dehydrogenase [NAD(+)], cytoplasmic (GPD1)
2. Docosahexaenoyl-CoA + Glycerol 3-phosphate => Coenzyme A + LysoPA(22:6(4Z,7Z,10Z,13Z,16Z,19Z)/0:0); catalyst: Glycerol-3-phosphate acyltransferase (GPAM)
3. LysoPA(22:6(4Z,7Z,10Z,13Z,16Z,19Z)/0:0) + Clupanodonoyl-CoA => PA(22:6(4Z,7Z,10Z,13Z,16Z,19Z)/22:5(7Z,10Z,13Z,16Z,19Z)) + Coenzyme A; catalyst: 1-Acyl-sn-glycerol-3-phosphate acyltransferase epsilon (AGPAT5)
4. Cytidine triphosphate + PA(22:6(4Z,7Z,10Z,13Z,16Z,19Z)/22:5(7Z,10Z,13Z,16Z,19Z)) => Pyrophosphate + CDP-DG(22:6(4Z,7Z,10Z,13Z,16Z,19Z)/22:5(7Z,10Z,13Z,16Z,19Z)); catalyst: Phosphatidate cytidylyltransferase 2 (CDS2)
5. CDP-DG(22:6(4Z,7Z,10Z,13Z,16Z,19Z)/22:5(7Z,10Z,13Z,16Z,19Z)) + Glycerol 3-phosphate => PGP(22:6(4Z,7Z,10Z,13Z,16Z,19Z)/22:5(7Z,10Z,13Z,16Z,19Z)) + Cytidine monophosphate; catalyst: CDP-diacylglycerol--glycerol-3-phosphate 3-phosphatidyltransferase, mitochondrial (PGS1)

Proteins
Glycerol-3-phosphate dehydrogenase [NAD(+)], cytoplasmic (GPD1, P21695); 1-Acyl-sn-glycerol-3-phosphate acyltransferase epsilon (AGPAT5, Q9NUQ2); Phosphatidate cytidylyltransferase 2 (CDS2, O95674); CDP-diacylglycerol--glycerol-3-phosphate 3-phosphatidyltransferase, mitochondrial (PGS1, Q32NB8); Phosphatidylglycerophosphatase and protein-tyrosine phosphatase 1 (PTPMT1, Q8WUK0); Cardiolipin synthase (CRLS1, Q9UJA2); Glycerol-3-phosphate acyltransferase

Genes in the diagram
GPAM

Metabolites
CDP-DG(22:6(4Z,7Z,10Z,13Z,16Z,19Z)/22:5(7Z,10Z,13Z,16Z,19Z)); Clupanodonoyl-CoA; Coenzyme A; Cytidine monophosphate; Cytidine triphosphate; Dihydroxyacetone phosphate; Docosahexaenoyl-CoA; Glycerol 3-phosphate; Hydrogen Ion; LysoPA(22:6(4Z,7Z,10Z,13Z,16Z,19Z)/0:0); NAD; NADH; PA(22:6(4Z,7Z,10Z,13Z,16Z,19Z)/22:5(7Z,10Z,13Z,16Z,19Z)); PG(16:0/16:0); PGP(22:6(4Z,7Z,10Z,13Z,16Z,19Z)/22:5(7Z,10Z,13Z,16Z,19Z)); Phosphate; Pyrophosphate; Water

References
PMID 16678169, PMID 21173190, PMID 22409430, PMID 18238778, PMID 16460752, PMID 24549054, PMID 7772607, PMID 14702039, PMID 17974005